iSDY_1059 (pascalaldo/bigg_models_data): genome-scale metabolic model of an organism or community that the file does not name
File iSDY_1059.xml in the GitHub repository pascalaldo/bigg_models_data.

The model has 2541 reactions, 1890 metabolites and 1058 genes. Metabolites by compartment: cytosol 1039, periplasm 466, extracellular space 385.
The model file names no subsystems; reactions are grouped by the subsystem or pathway that their identifiers have in BiGG, VMH, KEGG or MetaCyc, so a group may be only a fragment of its pathway.

Subsystems (reactions, genes):
- Transport, Outer Membrane Porin: 287, 3
- Transport, Inner Membrane: 284, 156
- Glycerophospholipid metabolism: 236, 24
- Exchange and demand reactions: 220, 0
- Cofactor and Prosthetic Group Biosynthesis: 220, 171
- Exchange/demand reaction: 173, 0
- Nucleotide Salvage Pathway: 132, 72
- Cell Envelope Biosynthesis: 128, 45
- Alternate Carbon Metabolism: 120, 92
- Inorganic Ion Transport and Metabolism: 117, 69
- Lipopolysaccharide Biosynthesis / Recycling: 67, 49
- Membrane Lipid Metabolism: 49, 14
- Oxidative Phosphorylation: 45, 68
- Transport, Outer Membrane: 40, 17
- Murein Recycling: 37, 28
- Arginine and proline metabolism: 36, 35
- Purine and Pyrimidine Biosynthesis: 25, 22
- tRNA charging: 22, 23
- Transport: 22, 17
- Glycolysis / Gluconeogenesis: 22, 31
- Tyrosine, Tryptophan, and Phenylalanine Metabolism: 21, 22
- Reactions with no subsystem: 16, 18
- Valine, leucine, and isoleucine metabolism: 16, 15
- Threonine and Lysine Metabolism: 15, 15
- Murein Biosynthesis: 15, 9
- Cysteine Metabolism: 14, 22
- Methionine Metabolism: 14, 13
- Citric Acid Cycle: 13, 16
- Glycine and Serine Metabolism: 13, 12
- Pentose phosphate pathway: 12, 11
- Pyruvate metabolism: 10, 19
- Histidine metabolism: 10, 9
- Methylglyoxal Metabolism: 9, 8
- Alanine and Aspartate Metabolism: 9, 11
- Nitrogen metabolism: 8, 10
- Folate Metabolism: 8, 9
- Anaplerotic Reactions: 7, 8
- Transport, periplasmatic: 6, 1
- Glutamate metabolism: 6, 9
- Glyoxylate Metabolism: 4, 4
- Alternate Carbon: 2, 1
- Biomass and maintenance functions: 2, 1
- Respiration: 2, 1
- Glycine, serine, alanine, and threonine metabolism: 2, 2
- Lysine metabolism: 2, 2
- penicillin breakdown: 2, 2
- Sulfite metabolism: 1, 1
- Iron uptake and metabolism: 1, 3
- Glutathione metabolism: 1, 1
- Butanoate metabolism: 1, 1
- Ubiquinone and other terpenoid-quinone biosynthesis: 1, 1
- Selenoamino acid metabolism: 1, 1
- ROS Detoxification: 1, 2
- Sulfur metabolism: 1, 2
- Cofactor and Prosthetic Group Metabolism: 1, 4
- Nucleotides and nucleic acids: 1, 0
- Translation: 1, 1
- Fatty acid oxidation: 1, 1
- Purine synthesis: 1, 1
- Tryptophan metabolism: 1, 1
- Transport, extracellular: 1, 0
- Alternate Carbon source: 1, 1
- Aromatic Acid Breakdown: 1, 2
- Other Amino Acid Metabolism: 1, 1
- Fructose and mannose metabolism: 1, 1
- Ubiquinone Biosynthesis: 1, 1
- Raffinose Metabolism: 1, 1

Biomass reaction E. coli biomass objective function (iJO1366) - WT - with 53.95 GAM estimate: 0.000223 10-Formyltetrahydrofolate [cytosol] + 0.000223 2-Demethylmenaquinol 8 [cytosol] + 2.5e-05 [2Fe-2S] iron-sulfur cluster [cytosol] + 0.000248 [4Fe-4S] iron-sulfur cluster [cytosol] + 0.000223 5-Methyltetrahydrofolate [cytosol] + 0.000279 Acetyl-CoA [cytosol] + 0.000223 Adenosylcobalamin [cytosol] + 0.499149 L-Alanine [cytosol] + 0.000223 S-Adenosyl-L-methionine [cytosol] + 0.28742 L-Arginine [cytosol] + 0.234232 L-Asparagine [cytosol] + 0.234232 L-Aspartate [cytosol] + 54.12 ATP [cytosol] + 0.000116 bis-molybdopterin guanine dinucleotide [cytosol] + 2e-06 Biotin [cytosol] + 0.004952 Calcium [cytosol] + 0.000223 chorismate [cytosol] + 0.004952 Chloride [cytosol] + 0.002944 cardiolipin (tetrahexadecanoyl, n-C16:0) [periplasm] + 0.00229 cardiolipin (tetrahexadec-9-enoyl, n-C16:1) [periplasm] + 0.00118 cardiolipin (tetraoctadec-11-enoyl, n-C18:1) [periplasm] + 0.000168 Coenzyme A [cytosol] + 2.4e-05 Co2+ [cytosol] + 0.008151 core oligosaccharide lipid A [extracellular space] + 0.129799 CTP [cytosol] + 0.000674 Cu2+ [cytosol] + 0.088988 L-Cysteine [cytosol] + 0.024805 dATP [cytosol] + 0.025612 dCTP [cytosol] + 0.025612 dGTP [cytosol] + 0.024805 dTTP [cytosol] + 0.000223 Enterochelin [cytosol] + 0.000223 Flavin adenine dinucleotide oxidized [cytosol] + 0.006388 Fe2+ [cytosol] + 0.007428 Fe3+ [cytosol] + 0.255712 L-Glutamine [cytosol] + 0.255712 L-Glutamate [cytosol] + 0.595297 Glycine [cytosol] + 0.154187 Glycogen [cytosol] + 0.000223 Reduced glutathione [cytosol] + 0.209121 GTP [cytosol] + 48.7529 H2O [cytosol] + 0.000223 Heme O [cytosol] + 0.092056 L-Histidine [cytosol] + 0.282306 L-Isoleucine [cytosol] + 0.18569 potassium [cytosol] + 0.437778 L-Leucine [cytosol] + 3e-06 lipoate (protein bound) [cytosol] + 0.333448 L-Lysine [cytosol] + 3.1e-05 Malonyl-CoA [cytosol] + 0.149336 L-Methionine [cytosol] + 0.008253 magnesium [cytosol] + 0.000223 5,10-Methylenetetrahydrofolate [cytosol] + 0.000658 Mn2+ [cytosol] + 7e-06 Molybdate [cytosol] + 7e-06 molybdopterin cytosine dinucleotide [cytosol] + 7e-06 molybdopterin guanine dinucleotide [cytosol] + 0.000223 Menaquinol 8 [cytosol] + 0.001345 two linked disacharide tripeptide murein units (uncrosslinked, middle of chain) [periplasm] + 0.000605 two disacharide linked murein units, tripeptide crosslinked tetrapeptide (A2pm->D-ala) (middle of chain) [periplasm] + 0.005381 two linked disacharide tetrapeptide murein units (uncrosslinked, middle of chain) [periplasm] + 0.005448 two disacharide linked murein units, tetrapeptide corsslinked tetrapeptide (A2pm->D-ala) (middle of chain) [periplasm] + 0.000673 three disacharide linked murein units (tetrapeptide crosslinked tetrapeptide (A2pm->D-ala) & tetrapeptide corsslinked tetrapeptide (A2pm->D-ala)) (middle of chain) [periplasm] + 0.001787 Nicotinamide adenine dinucleotide [cytosol] + 4.5e-05 Nicotinamide adenine dinucleotide - reduced [cytosol] + 0.000112 Nicotinamide adenine dinucleotide phosphate [cytosol] + 0.000335 Nicotinamide adenine dinucleotide phosphate - reduced [cytosol] + 0.012379 Ammonium [cytosol] + 0.000307 nickel [cytosol] + 0.012366 phosphatidylethanolamine (dihexadecanoyl, n-C16:0) [cytosol] + 0.031798 phosphatidylethanolamine (dihexadecanoyl, n-C16:0) [periplasm] + 0.009618 phosphatidylethanolamine (dihexadec-9enoyl, n-C16:1) [cytosol] + 0.024732 phosphatidylethanolamine (dihexadec-9enoyl, n-C16:1) [periplasm] + 0.004957 phosphatidylethanolamine (dioctadec-11-enoyl, n-C18:1) [cytosol] + 0.012747 phosphatidylethanolamine (dioctadec-11-enoyl, n-C18:1) [periplasm] + 0.005707 Phosphatidylglycerol (dihexadecanoyl, n-C16:0) [cytosol] + 0.004892 Phosphatidylglycerol (dihexadecanoyl, n-C16:0) [periplasm] + 0.004439 Phosphatidylglycerol (dihexadec-9-enoyl, n-C16:1) [cytosol] + 0.003805 Phosphatidylglycerol (dihexadec-9-enoyl, n-C16:1) [periplasm] + 0.002288 Phosphatidylglycerol (dioctadec-11-enoyl, n-C18:1) [cytosol] + 0.001961 Phosphatidylglycerol (dioctadec-11-enoyl, n-C18:1) [periplasm] + 0.180021 L-Phenylalanine [cytosol] + 0.000223 Protoheme [cytosol] + 0.214798 L-Proline [cytosol] + 0.03327 Putrescine [cytosol] + 0.000223 Pyridoxal 5'-phosphate [cytosol] + 0.000223 Ubiquinol-8 [cytosol] + 0.000223 Riboflavin [cytosol] + 0.209684 L-Serine [cytosol] + 0.000223 Siroheme [cytosol] + 0.004126 Sulfate [cytosol] + 0.006744 Spermidine [cytosol] + 9.8e-05 Succinyl-CoA [cytosol] + 0.000223 5,6,7,8-Tetrahydrofolate [cytosol] + 0.000223 Thiamine diphosphate [cytosol] + 0.246506 L-Threonine [cytosol] + 0.055234 L-Tryptophan [cytosol] + 0.133993 L-Tyrosine [cytosol] + 5.5e-05 Undecaprenyl diphosphate [cytosol] + 0.140101 UTP [cytosol] + 0.411184 L-Valine [cytosol] + 0.000324 Zinc [cytosol] => 53.95 ADP [cytosol] + 53.95 H+ [cytosol] + 53.9459 Phosphate [cytosol] + 0.749831 Diphosphate [cytosol]

Biomass reaction E. coli biomass objective function (iJO1366) - core - with 53.95 GAM estimate: 0.000223 10-Formyltetrahydrofolate [cytosol] + 2.6e-05 [2Fe-2S] iron-sulfur cluster [cytosol] + 0.000223 2-Octaprenyl-6-hydroxyphenol [cytosol] + 0.00026 [4Fe-4S] iron-sulfur cluster [cytosol] + 0.513689 L-Alanine [cytosol] + 0.000223 S-Adenosyl-L-methionine [cytosol] + 0.295792 L-Arginine [cytosol] + 0.241055 L-Asparagine [cytosol] + 0.241055 L-Aspartate [cytosol] + 54.1248 ATP [cytosol] + 0.000122 bis-molybdopterin guanine dinucleotide [cytosol] + 2e-06 Biotin [cytosol] + 0.005205 Calcium [cytosol] + 0.005205 Chloride [cytosol] + 0.000576 Coenzyme A [cytosol] + 2.5e-05 Co2+ [cytosol] + 0.133508 CTP [cytosol] + 0.000709 Cu2+ [cytosol] + 0.09158 L-Cysteine [cytosol] + 0.026166 dATP [cytosol] + 0.027017 dCTP [cytosol] + 0.027017 dGTP [cytosol] + 0.026166 dTTP [cytosol] + 0.000223 Flavin adenine dinucleotide oxidized [cytosol] + 0.006715 Fe2+ [cytosol] + 0.007808 Fe3+ [cytosol] + 0.26316 L-Glutamine [cytosol] + 0.26316 L-Glutamate [cytosol] + 0.612638 Glycine [cytosol] + 0.215096 GTP [cytosol] + 48.6015 H2O [cytosol] + 0.094738 L-Histidine [cytosol] + 0.290529 L-Isoleucine [cytosol] + 0.195193 potassium [cytosol] + 0.019456 KDO(2)-lipid IV(A) [extracellular space] + 0.450531 L-Leucine [cytosol] + 0.343161 L-Lysine [cytosol] + 0.153686 L-Methionine [cytosol] + 0.008675 magnesium [cytosol] + 0.000223 5,10-Methylenetetrahydrofolate [cytosol] + 0.000691 Mn2+ [cytosol] + 7e-06 Molybdate [cytosol] + 0.013894 two disacharide linked murein units, pentapeptide crosslinked tetrapeptide (A2pm->D-ala) (middle of chain) [periplasm] + 0.001831 Nicotinamide adenine dinucleotide [cytosol] + 0.000447 Nicotinamide adenine dinucleotide phosphate [cytosol] + 0.013013 Ammonium [cytosol] + 0.000323 nickel [cytosol] + 0.017868 phosphatidylethanolamine (dihexadecanoyl, n-C16:0) [cytosol] + 0.045946 phosphatidylethanolamine (dihexadecanoyl, n-C16:0) [periplasm] + 0.054154 phosphatidylethanolamine (dihexadec-9enoyl, n-C16:1) [cytosol] + 0.02106 phosphatidylethanolamine (dihexadec-9enoyl, n-C16:1) [periplasm] + 0.185265 L-Phenylalanine [cytosol] + 0.000223 Protoheme [cytosol] + 0.221055 L-Proline [cytosol] + 0.000223 Pyridoxal 5'-phosphate [cytosol] + 0.000223 Riboflavin [cytosol] + 0.215792 L-Serine [cytosol] + 0.000223 Siroheme [cytosol] + 0.004338 Sulfate [cytosol] + 0.000223 5,6,7,8-Tetrahydrofolate [cytosol] + 0.000223 Thiamine diphosphate [cytosol] + 0.253687 L-Threonine [cytosol] + 0.056843 L-Tryptophan [cytosol] + 0.137896 L-Tyrosine [cytosol] + 5.5e-05 Undecaprenyl diphosphate [cytosol] + 0.144104 UTP [cytosol] + 0.423162 L-Valine [cytosol] + 0.000341 Zinc [cytosol] => 53.95 ADP [cytosol] + 53.95 H+ [cytosol] + 53.9457 Phosphate [cytosol] + 0.773903 Diphosphate [cytosol]